Pyruvate metabolism in Clostridiales bacterium 1 7 47FAA  & VE202-28 (metagenomic species pangenome msp_0772)
Subsystem of Gut microbiome atlas model msp_0772, a genome-scale metabolic model of Clostridiales bacterium 1 7 47FAA  & VE202-28 (metagenomic species pangenome msp_0772). It holds 10 reactions.
The model file names no subsystems; reactions are grouped by the subsystem or pathway that their identifiers have in BiGG, VMH, KEGG or MetaCyc, so a group may be only a fragment of its pathway.

1. (S)-Malate:NADP+ oxidoreductase(oxaloacetate-decarboxylating), EC 1.1.1.38, 1.1.1.39, 1.1.1.40, 4.1.1.3
   NAD + L-Malate ⇌ NADH + CO2 + Pyruvate  (cytosol)

2. ATP:pyruvate,water phosphotransferase, EC 2.7.9.2
   H2O + ATP + Pyruvate → Phosphate + AMP + Phosphoenolpyruvate + H+  (cytosol)

3. NTP:pyruvate O2-phosphotransferase, EC 2.7.1.40
   Phosphoenolpyruvate + NDP → Pyruvate + NTP  (cytosol)

4. Acetyl-CoA:formate C-acetyltransferase, EC 2.3.1.54
   CoA + Pyruvate → Acetyl-CoA + Formate  (cytosol)

5. Acetyl-CoA:propanoate CoA-transferase, EC 2.8.3.1
   Acetyl-CoA + Propionate ⇌ Acetate + Propionyl-CoA  (cytosol)

6. (S)-Malate:NADP+ oxidoreductase(oxaloacetate-decarboxylating), EC 1.1.1.38, 1.1.1.39, 1.1.1.40, 4.1.1.3
   NADP + L-Malate ⇌ NADPH + CO2 + Pyruvate  (cytosol)

7. Oxaloacetate carboxy-lyase, EC 4.1.1.3
   Oxaloacetate + H+ → CO2 + Pyruvate  (cytosol)

8. S-(2-Hydroxyacyl)glutathione hydrolase, EC 3.1.2.6
   H2O + (R)-S-Lactoylglutathione → GSH + H+ + D-Lactate  (cytosol)

9. (R)-Lactate:ferricytochrome-c 2-oxidoreductase, EC 1.1.2.4, 1.1.2.5
   2 Cytochrome c3+ + D-Lactate → Pyruvate + 2 H+ + 2 Cytochrome c2+  (cytosol)

10. (R)-Lactaldehyde:NAD+ oxidoreductase, EC 1.1.1.78, 1.1.1.79, 1.1.1.21
   NADH + H+ + 2-Oxopropanal → NAD + D-Lactaldehyde  (cytosol)